262_or_mb1_mdr_rdr_dp_mb2_lib_bz_fix (JorgeAEP/JorgeEspejel_MasterThesis): Cofactor and Prosthetic Group Biosynthesis
Organism: an organism or community that the file does not name
110 reactions and 111 genes.
The model file names no subsystems; reactions are grouped by the subsystem or pathway that their identifiers have in BiGG, VMH, KEGG or MetaCyc, so a group may be only a fragment of its pathway.

1. Acyl-carrier protein synthase (ACPS1), EC 2.7.8.7
   Apoprotein + CoA -> Acyl carrier protein + Adenosine 3',5'-bisphosphate  (cytosol)
   Genes: HEJEAJ_03169
   MetaNetX MNXR95403

2. 4-amino-4-deoxychorismate synthase (ADCS), EC 2.6.1.85
   Chorismate + L-Glutamine -> 4-amino-4-deoxychorismate + L-Glutamate  (cytosol)
   Genes: HEJEAJ_00309 or HEJEAJ_01011
   Rhea 11672, 11673; KEGG R01716; MetaNetX MNXR95440

3. 4-aminobenzoate synthase (ADCL), EC 4.1.3.38
   4-amino-4-deoxychorismate -> 4-Aminobenzoate + H+ + Pyruvate  (cytosol)
   Genes: HEJEAJ_02048
   Rhea 16201, 16202; KEGG R05553; MetaNetX MNXR95436

4. Dihydropteroate synthase (DHPS2), EC 2.5.1.15
   4-Aminobenzoate + 6-hydroxymethyl-dihydropterin pyrophosphate -> Dihydropteroate + Diphosphate  (cytosol)
   Genes: HEJEAJ_02072
   Rhea 19949, 19950; KEGG R03067; MetaNetX MNXR140085

5. Dihydrofolate synthase (DHFS), EC 6.3.2.12, 6.3.2.17
   ATP + Dihydropteroate + L-Glutamate -> ADP + 7,8-Dihydrofolate + H+ + Phosphate  (cytosol)
   Genes: HEJEAJ_02226
   Rhea 23584, 23585; KEGG R02237; MetaNetX MNXR140043

6. Dihydrofolate reductase (DHFR), EC 1.5.1.3
   7,8-Dihydrofolate + H+ + NADPH <-> NADP+ + 5,6,7,8-Tetrahydrofolate  (cytosol)
   Genes: HEJEAJ_02394 or HEJEAJ_02898
   Rhea 15009, 15010; KEGG R00939; MetaNetX MNXR97401

7. 1-deoxy-D-xylulose 5-phosphate synthase (DXPS), EC 2.2.1.7
   Glyceraldehyde 3-phosphate + H+ + Pyruvate -> CO2 + 1-deoxy-D-xylulose 5-phosphate  (cytosol)
   Genes: HEJEAJ_00677
   Rhea 12605, 12606; KEGG R05636; MetaNetX MNXR97831

8. 1-deoxy-D-xylulose reductoisomerase (DXPRIi), EC 1.1.1.267
   1-deoxy-D-xylulose 5-phosphate + H+ + NADPH -> 2-C-methyl-D-erythritol 4-phosphate + NADP+  (cytosol)
   Genes: HEJEAJ_00776
   Rhea 13717, 13718; KEGG R05688; MetaNetX MNXR97830

9. 2-C-methyl-D-erythritol 4-phosphate cytidylyltransferase (MEPCT), EC 2.7.7.60
   2-C-methyl-D-erythritol 4-phosphate + CTP + H+ -> 4-(cytidine 5'-diphospho)-2-C-methyl-D-erythritol + Diphosphate  (cytosol)
   Genes: HEJEAJ_02087
   Rhea 13429, 13430; KEGG R05633; MetaNetX MNXR96807

10. 4-(cytidine 5'-diphospho)-2-C-methyl-D-erythritol kinase (CDPMEK), EC 2.7.1.148
   4-(cytidine 5'-diphospho)-2-C-methyl-D-erythritol + ATP -> 2-phospho-4-(cytidine 5'-diphospho)-2-C-methyl-D-erythritol + ADP + H+  (cytosol)
   Rhea 18437, 18438; KEGG R05634; MetaNetX MNXR96558

11. 2-C-methyl-D-erythritol 2,4-cyclodiphosphate synthase (MECDPS), EC 4.6.1.12
   2-phospho-4-(cytidine 5'-diphospho)-2-C-methyl-D-erythritol -> 2-C-methyl-D-erythritol 2,4-cyclodiphosphate + CMP  (cytosol)
   Genes: HEJEAJ_02086
   Rhea 23864, 23865; KEGG R05637; MetaNetX MNXR101424

12. 2C-methyl-D-erythritol 2,4 cyclodiphosphate dehydratase (MECDPDH2)
   2-C-methyl-D-erythritol 2,4-cyclodiphosphate + NADH -> 1-hydroxy-2-methyl-2-(E)-butenyl 4-diphosphate + H2O + NAD+  (cytosol)
   Genes: HEJEAJ_01067
   MetaNetX MNXR101448

13. 1-hydroxy-2-methyl-2-(E)-butenyl 4-diphosphate reductase (dmpp) (DMPPS), EC 1.17.1.2
   1-hydroxy-2-methyl-2-(E)-butenyl 4-diphosphate + H+ + NADH -> Dimethylallyl diphosphate + H2O + NAD+  (cytosol)
   Genes: HEJEAJ_00835 or HEJEAJ_01543
   MetaNetX MNXR97524

14. Dimethylallyltranstransferase (DMATT), EC 2.5.1.1
   Dimethylallyl diphosphate + Isopentenyl diphosphate -> Geranyl diphosphate + Diphosphate  (cytosol)
   Genes: HEJEAJ_00759
   Rhea 22408, 22409; KEGG R01658; MetaNetX MNXR97512

15. Geranyltranstransferase (GRTT), EC 2.5.1.10
   Geranyl diphosphate + Isopentenyl diphosphate -> Farnesyl diphosphate + Diphosphate  (cytosol)
   Genes: HEJEAJ_00759
   Rhea 19361, 19362; KEGG R02003; MetaNetX MNXR99634

16. Heme O synthase (HEMEOS), EC 2.5.1.-
   Farnesyl diphosphate + H2O + Protoheme -> Heme O C49H56FeN4O5 + Diphosphate  (cytosol)
   Genes: HEJEAJ_03530
   Rhea 28070, 28071; KEGG R07411; MetaNetX MNXR100596

17. Octaprenyl pyrophosphate synthase (OCTDPS), EC 2.5.1.90
   Farnesyl diphosphate + 5 Isopentenyl diphosphate -> All-trans-Octaprenyl diphosphate + 5 Diphosphate  (cytosol)
   Genes: HEJEAJ_00611
   Rhea 27798, 27799; KEGG R09248; MetaNetX MNXR102153

18. 1,4-dihydroxy-2-naphthoate octaprenyltransferase (DHNAOT)
   1,4-Dihydroxy-2-naphthoate + All-trans-Octaprenyl diphosphate -> 2-Demethylmenaquinone 8 + CO2 + H+ + Diphosphate  (cytosol)
   MetaNetX MNXR97406

19. S-adenosylmethione:2-demethylmenaquinone methyltransferase (AMMQT8_2)
   2-Demethylmenaquinone 8 + S-Adenosyl-L-methionine -> S-Adenosyl-L-homocysteine + H+ + Menaquinone 8  (cytosol)
   Genes: HEJEAJ_00155 or HEJEAJ_01231
   MetaNetX MNXR95823

20. Hydroxybenzoate octaprenyltransferase (HBZOPT), EC 2.5.1.39
   4-Hydroxybenzoate + All-trans-Octaprenyl diphosphate -> 3-Octaprenyl-4-hydroxybenzoate + Diphosphate  (cytosol)
   Genes: HEJEAJ_03252
   Rhea 27782, 27783; KEGG R05615; MetaNetX MNXR100566

21. Octaprenyl-hydroxybenzoate decarboxylase (OPHBDC), EC 4.1.1.98
   3-Octaprenyl-4-hydroxybenzoate + H+ -> 2-Octaprenylphenol + CO2  (cytosol)
   Rhea 27778, 27779; KEGG R04986; MetaNetX MNXR102201

22. 2-Octaprenylphenol hydroxylase (OPHHX)
   2-Octaprenylphenol + 0.5 O2 -> 2-Octaprenyl-6-hydroxyphenol  (cytosol)
   Genes: HEJEAJ_03498
   MetaNetX MNXR102203

23. 2-Octaprenylphenol hydroxylase (NADPH) (OPHHXy)
   2-Octaprenylphenol + H+ + NADPH + O2 -> 2-Octaprenyl-6-hydroxyphenol + H2O + NADP+  (cytosol)
   Genes: HEJEAJ_01786

24. 1-hydroxy-2-methyl-2-(E)-butenyl 4-diphosphate reductase (ipdp) (IPDPS), EC 1.17.1.2
   1-hydroxy-2-methyl-2-(E)-butenyl 4-diphosphate + H+ + NADH -> H2O + Isopentenyl diphosphate + NAD+  (cytosol)
   Genes: HEJEAJ_00835 or HEJEAJ_01543
   MetaNetX MNXR100874

25. Pyridoxine 5'-phosphate synthase (PDX5PS)
   1-deoxy-D-xylulose 5-phosphate + NAD+ + O-Phospho-4-hydroxy-L-threonine -> CO2 + 2 H2O + H+ + NADH + Pyridoxine 5'-phosphate + Phosphate  (cytosol)
   Genes: HEJEAJ_03333 or (HEJEAJ_02389 and HEJEAJ_03333)
   MetaNetX MNXR102439

26. Pyridoxine 5'-phosphate oxidase (PDX5POi), EC 1.4.3.5
   O2 + Pyridoxine 5'-phosphate -> Hydrogen peroxide + Pyridoxal 5'-phosphate  (cytosol)
   Genes: HEJEAJ_00518
   Rhea 15149, 15150; KEGG R00278; MetaNetX MNXR102438

27. D-alanine transaminase (ALATA_D2)
   D-Alanine + Pyridoxal 5'-phosphate -> Pyridoxamine 5'-phosphate + Pyruvate  (cytosol)
   Genes: HEJEAJ_02608
   Rhea 28562, 28563; KEGG R01147; MetaNetX MNXR95697

28. Pyridoxamine 5'-phosphate oxidase (PYAM5PO), EC 1.4.3.5
   H2O + O2 + Pyridoxamine 5'-phosphate -> Hydrogen peroxide + Ammonium + Pyridoxal 5'-phosphate  (cytosol)
   Genes: HEJEAJ_00518
   Rhea 15817, 15818; KEGG R00277; MetaNetX MNXR103355

29. Alanine transaminase (ALATA_L2)
   L-Alanine + Pyridoxal 5'-phosphate -> Pyridoxamine 5'-phosphate + Pyruvate  (cytosol)
   Genes: HEJEAJ_02608
   Rhea 30023, 30024; MetaNetX MNXR95699

30. Thiazole phosphate synthesis (THZPSN)
   ATP + L-Cysteine + 1-deoxy-D-xylulose 5-phosphate + L-Tyrosine -> 4-Hydroxy-benzyl alcohol + 4-Methyl-5-(2-phosphoethyl)-thiazole + L-Alanine + AMP + CO2 + H2O + H+ + Diphosphate  (cytosol)
   Genes: HEJEAJ_01798 or HEJEAJ_02597 or (HEJEAJ_00416 and HEJEAJ_00417)
   MetaNetX MNXR104858

31. Thiamine-phosphate diphosphorylase (TMPPP), EC 2.5.1.3
   2-Methyl-4-amino-5-hydroxymethylpyrimidine diphosphate + 4-Methyl-5-(2-phosphoethyl)-thiazole + H+ -> Diphosphate + Thiamin monophosphate  (cytosol)
   Genes: HEJEAJ_01988 or HEJEAJ_02711
   Rhea 22328, 22329; KEGG R03223; MetaNetX MNXR104908

32. Thiamine-phosphate kinase (TMPK), EC 2.7.4.16
   ATP + Thiamin monophosphate -> ADP + Thiamine diphosphate  (cytosol)
   Genes: HEJEAJ_02597 or HEJEAJ_02598
   Rhea 15913, 15914; KEGG R00617; MetaNetX MNXR104907

33. Thiamin pyrophosphatase (TDP), EC 3.6.1.-, 3.6.1.15
   H2O + Thiamine diphosphate -> H+ + Phosphate + Thiamin monophosphate  (cytosol)
   Genes: HEJEAJ_01405
   Rhea 27998, 27999; KEGG R00615; MetaNetX MNXR104756

34. Gamma-glutamylcysteine synthetase (GLUCYS), EC 6.3.2.2
   ATP + L-Cysteine + L-Glutamate -> ADP + Gamma-L-Glutamyl-L-cysteine + H+ + Phosphate  (cytosol)
   Genes: HEJEAJ_03577
   Rhea 13285, 13286; KEGG R00894; MetaNetX MNXR100074

35. Glutathione synthetase (GTHS), EC 6.3.2.3
   ATP + Gamma-L-Glutamyl-L-cysteine + Glycine -> ADP + Reduced glutathione + H+ + Phosphate  (cytosol)
   Genes: HEJEAJ_02427
   Rhea 13557, 13558; KEGG R00497; MetaNetX MNXR100450

36. Formaldehyde glutathione ligase (spontaneous) (FALGTHLs), EC 4.4.1.22
   Formaldehyde + Reduced glutathione <-> Hydroxymethylglutathione  (cytosol)
   Genes: none (spontaneous)
   Rhea 22488, 22489; KEGG R06982; MetaNetX MNXR99239

37. Formaldehyde dehydrogenase (FALDH2), EC 1.1.1.284
   Hydroxymethylglutathione + NAD+ <-> S-Formylglutathione + H+ + NADH  (cytosol)
   Genes: HEJEAJ_03586
   Rhea 19985, 19986; KEGG R06983; MetaNetX MNXR99237

38. S-Formylglutathione hydralase (SFGTHi), EC 3.1.2.12
   S-Formylglutathione + H2O -> Formate + Reduced glutathione + H+  (cytosol)
   Genes: HEJEAJ_03100 or HEJEAJ_03587
   Rhea 14961, 14962; KEGG R00527; MetaNetX MNXR104357

39. Glutathione oxidoreductase (GTHOr), EC 1.8.1.7
   Oxidized glutathione + H+ + NADPH <-> 2 Reduced glutathione + NADP+  (cytosol)
   Genes: HEJEAJ_02098
   Rhea 11740, 11741; KEGG R00115; MetaNetX MNXR100098

40. Glutamyl-tRNA synthetase (GLUTRS), EC 6.1.1.17, 6.1.1.24
   ATP + L-Glutamate + TRNA (Glu) -> AMP + L-Glutamyl-tRNA(Glu) + Diphosphate  (cytosol)
   Genes: HEJEAJ_01108 or HEJEAJ_02220
   KEGG R05578; MetaNetX MNXR100295

41. Glutamyl-tRNA reductase (GLUTRR), EC 1.2.1.70
   L-Glutamyl-tRNA(Glu) + H+ + NADPH -> L-Glutamate 1-semialdehyde + NADP+ + TRNA (Glu)  (cytosol)
   Genes: HEJEAJ_02321
   KEGG R04109; MetaNetX MNXR100294

42. Glutamate-1-semialdehyde aminotransferase (G1SAT), EC 5.4.3.8
   L-Glutamate 1-semialdehyde <-> 5-Amino-4-oxopentanoate  (cytosol)
   Genes: HEJEAJ_02712
   Rhea 14265, 14266; KEGG R02272; MetaNetX MNXR99850

43. Porphobilinogen synthase (PPBNGS), EC 4.2.1.24
   2 5-Amino-4-oxopentanoate -> 2 H2O + H+ + Porphobilinogen  (cytosol)
   Genes: HEJEAJ_03148
   Rhea 24064, 24065; KEGG R00036; MetaNetX MNXR103095

44. Hydroxymethylbilane synthase (HMBS), EC 2.5.1.61, 4.3.1.8
   H2O + 4 Porphobilinogen -> Hydroxymethylbilane + 4 Ammonium  (cytosol)
   Genes: HEJEAJ_00136
   Rhea 13185, 13186; KEGG R00084; MetaNetX MNXR100658

45. Uroporphyrinogen-III synthase (UPP3S), EC 4.2.1.75
   Hydroxymethylbilane -> H2O + Uroporphyrinogen III  (cytosol)
   Genes: HEJEAJ_03463
   Rhea 18965, 18966; KEGG R03165; MetaNetX MNXR105139

46. Uroporphyrinogen methyltransferase (UPP3MT), EC 2.1.1.107
   2 S-Adenosyl-L-methionine + Uroporphyrinogen III -> 2 S-Adenosyl-L-homocysteine + Dihydrosirohydrochlorin + H+  (cytosol)
   Genes: HEJEAJ_02635 or HEJEAJ_02945
   Rhea 32459, 32460; KEGG R03194; MetaNetX MNXR105137

47. Sirohydrochlorin dehydrogenase (NAD) (SHCHD2), EC 1.3.1.76
   Dihydrosirohydrochlorin + NAD+ -> H+ + NADH + Sirohydrochlorin  (cytosol)
   Genes: HEJEAJ_02635
   Rhea 15613, 15614; KEGG R03947; MetaNetX MNXR104373

48. Sirohydrochlorin ferrochelatase (SHCHF), EC 4.99.1.4
   Fe2+ + Sirohydrochlorin -> 3 H+ + Siroheme  (cytosol)
   Genes: HEJEAJ_02635
   Rhea 24360, 24361; KEGG R02864; MetaNetX MNXR104375

49. Uroporphyrinogen decarboxylase (uroporphyrinogen III) (UPPDC1), EC 4.1.1.37
   4 H+ + Uroporphyrinogen III -> 4 CO2 + Coproporphyrinogen III  (cytosol)
   Genes: HEJEAJ_00512
   Rhea 19865, 19866; KEGG R03197; MetaNetX MNXR105140

50. Coproporphyrinogen oxidase (O2 required) (CPPPGO), EC 1.3.3.3
   Coproporphyrinogen III + 2 H+ + O2 -> 2 CO2 + 2 H2O + Protoporphyrinogen IX  (cytosol)
   Genes: HEJEAJ_03131
   Rhea 18257, 18258; KEGG R03220; MetaNetX MNXR96880

51. Protoporphyrinogen oxidase (aerobic) (PPPGO), EC 1.3.3.4
   1.5 O2 + Protoporphyrinogen IX -> 3 H2O + Protoporphyrin  (cytosol)
   Genes: HEJEAJ_02108 or HEJEAJ_02365 or HEJEAJ_03461
   MetaNetX MNXR103128

52. Ferrochelatase (FCLT), EC 4.99.1.1
   Fe2+ + Protoporphyrin -> 2 H+ + Protoheme  (cytosol)
   Genes: HEJEAJ_03216
   Rhea 22584, 22585; KEGG R00310; MetaNetX MNXR99471

53. Oxygen Independent coproporphyrinogen-III oxidase (CPPPGO2), EC 1.3.98.3, 1.3.99.22
   2 S-Adenosyl-L-methionine + Coproporphyrinogen III -> 2 CO2 + 2 5'-Deoxyadenosine + 2 L-Methionine + Protoporphyrinogen IX  (cytosol)
   Genes: HEJEAJ_01425 or HEJEAJ_02689
   Rhea 15425, 15426; KEGG R06895; MetaNetX MNXR96881

54. 5'-deoxyadenosine nuclosidase (5DOAN)
   5'-Deoxyadenosine + H2O -> 5'-deoxyribose + Adenine  (cytosol)
   Rhea 29859, 29860; MetaNetX MNXR95069

55. O-Phospho-4-hydroxy-L-threonine:2-oxoglutarate aminotransferase (OHPBAT), EC 2.6.1.52
   L-Glutamate + 2-Oxo-3-hydroxy-4-phosphobutanoate <-> 2-Oxoglutarate + O-Phospho-4-hydroxy-L-threonine  (cytosol)
   Genes: HEJEAJ_01587
   Rhea 16573, 16574; KEGG R05085; MetaNetX MNXR102169

56. 4-Hydroxy-L-threonine synthase (4HTHRS), EC 4.2.3.1
   H2O + O-Phospho-4-hydroxy-L-threonine -> 4-Hydroxy-L-threonine + Phosphate  (cytosol)
   Genes: HEJEAJ_01082
   Rhea 30659, 30660; KEGG R05086; MetaNetX MNXR95024

57. 4-Hydroxy-L-threonine kinase (4HTHRK), EC 2.7.1
   4-Hydroxy-L-threonine + ATP -> ADP + H+ + O-Phospho-4-hydroxy-L-threonine  (cytosol)
   Genes: HEJEAJ_01081
   Rhea 28787, 28788; MetaNetX MNXR95023

58. S-adenosylmethione:2-demthylmenaquinole methyltransferase (menaquinone 8) (AMMQLT8), EC 2.1.1.163
   2-Demethylmenaquinol 8 + S-Adenosyl-L-methionine -> S-Adenosyl-L-homocysteine + H+ + Menaquinol 8  (cytosol)
   Genes: HEJEAJ_00155 or HEJEAJ_02562
   Rhea 30063, 30064; MetaNetX MNXR95819

59. 4-amino-2-methyl-5-phosphomethylpyrimidine synthetase (AMPMS2)
   5-amino-1-(5-phospho-D-ribosyl)imidazole + H2O + NAD+ -> 4-Amino-2-methyl-5-phosphomethylpyrimidine + 2 Formate + 3 H+ + NADH  (cytosol)
   Genes: HEJEAJ_00202
   MetaNetX MNXR142626

60. Phosphomethylpyrimidine kinase (PMPK), EC 2.7.4.7
   4-Amino-2-methyl-5-phosphomethylpyrimidine + ATP -> 2-Methyl-4-amino-5-hydroxymethylpyrimidine diphosphate + ADP  (cytosol)
   Genes: HEJEAJ_01988
   MetaNetX MNXR143305

61. 2-Methyl-4-amino-5-hydroxymethylpyrimidine diphosphatase (2MAHMP)
   2-Methyl-4-amino-5-hydroxymethylpyrimidine diphosphate + H2O -> 4-Amino-2-methyl-5-phosphomethylpyrimidine + H+ + Phosphate  (cytosol)
   Genes: HEJEAJ_01405
   MetaNetX MNXR142616

62. Aspartate 1-decarboxylase (ASP1DC), EC 4.1.1.11, 4.1.1.15
   L-Aspartate + H+ -> Beta-Alanine + CO2  (cytosol)
   Genes: HEJEAJ_01958
   Rhea 19497, 19498; KEGG R00489; MetaNetX MNXR96077

63. Pantothenate synthase (PANTS), EC 6.3.2.1
   Beta-Alanine + ATP + (R)-Pantoate -> AMP + H+ + (R)-Pantothenate + Diphosphate  (cytosol)
   Genes: HEJEAJ_01959
   Rhea 10912, 10913; KEGG R02473; MetaNetX MNXR102345

64. Pantothenate kinase (PNTK), EC 2.7.1.33
   ATP + (R)-Pantothenate -> D-4'-Phosphopantothenate + ADP + H+  (cytosol)
   Genes: HEJEAJ_00264
   Rhea 16373, 16374; KEGG R03018; MetaNetX MNXR103050

65. Phosphopantothenate-cysteine ligase (PPNCL2), EC 6.3.2.5
   D-4'-Phosphopantothenate + CTP + L-Cysteine -> N-((R)-4-Phosphopantothenoyl)-L-cysteine + CMP + H+ + Diphosphate  (cytosol)
   Genes: HEJEAJ_03661
   Rhea 19397, 19398; KEGG R04231; MetaNetX MNXR103119

66. Phosphopantothenoylcysteine decarboxylase (PPCDC), EC 4.1.1.36
   N-((R)-4-Phosphopantothenoyl)-L-cysteine + H+ -> CO2 + Pantetheine 4'-phosphate  (cytosol)
   Genes: HEJEAJ_03661
   Rhea 16793, 16794; KEGG R03269; MetaNetX MNXR103098

67. Pantetheine-phosphate adenylyltransferase (PTPATi), EC 2.7.7.3
   ATP + H+ + Pantetheine 4'-phosphate -> Dephospho-CoA + Diphosphate  (cytosol)
   Genes: HEJEAJ_00697
   Rhea 19801, 19802; KEGG R03035; MetaNetX MNXR95892

68. Dephospho-CoA kinase (DPCOAK), EC 2.7.1.24
   ATP + Dephospho-CoA -> ADP + CoA + H+  (cytosol)
   Genes: HEJEAJ_02570
   Rhea 18245, 18246; KEGG R00130; MetaNetX MNXR97762

69. Biotin synthase (BTS4), EC 2.8.1.6
   S-Adenosyl-L-methionine + Dethiobiotin + Sulfur -> Biotin + 5'-Deoxyadenosine + H+ + L-Methionine  (cytosol)
   Genes: HEJEAJ_03249
   MetaNetX MNXR138149

70. 3,4-Dihydroxy-2-butanone-4-phosphate synthase (DB4PS), EC 4.1.99.12
   D-Ribulose 5-phosphate -> 3,4-dihydroxy-2-butanone 4-phosphate + Formate + H+  (cytosol)
   Genes: HEJEAJ_02602
   KEGG R07281; MetaNetX MNXR97178

71. Riboflavin synthase (RBFSa), EC 2.5.1.78, 2.5.1.9
   4-(1-D-Ribitylamino)-5-aminouracil + 3,4-dihydroxy-2-butanone 4-phosphate -> 6,7-Dimethyl-8-(1-D-ribityl)lumazine + 2 H2O + Phosphate  (cytosol)
   Genes: HEJEAJ_02601 or HEJEAJ_02603
   KEGG R04457; MetaNetX MNXR97501

72. Riboflavin synthase (RBFSb), EC 2.5.1.9
   2 6,7-Dimethyl-8-(1-D-ribityl)lumazine -> 4-(1-D-Ribitylamino)-5-aminouracil + Riboflavin  (cytosol)
   Genes: HEJEAJ_02601 or HEJEAJ_02603
   Rhea 20772, 20773; KEGG R00066; MetaNetX MNXR103430

73. Flavin reductase (FLVR), EC 1.5.1.30, 1.5.1.41
   H+ + NADPH + Riboflavin -> NADP+ + Reduced riboflavin  (cytosol)
   Genes: HEJEAJ_02626
   Rhea 19377, 19378; KEGG R05707; MetaNetX MNXR99601

74. Riboflavin kinase (RBFK), EC 2.7.1.26
   ATP + Riboflavin -> H+ + ADP + FMN  (cytosol)
   Genes: HEJEAJ_00832
   Rhea 14357, 14358; KEGG R00549; MetaNetX MNXR103429

75. FMN adenylyltransferase (FMNAT), EC 2.7.7.2
   ATP + FMN + H+ -> FAD + Diphosphate  (cytosol)
   Genes: HEJEAJ_00832
   Rhea 17237, 17238; KEGG R00161; MetaNetX MNXR95501

76. FMN reductase (FMNRx), EC 1.5.1.-, 1.5.1.36, 1.5.1.39, 1.5.1.41, 1.5.1.42
   FMN + H+ + NADH -> Reduced FMN + NAD+  (cytosol)
   Genes: HEJEAJ_01465 or HEJEAJ_03311
   Rhea 21620, 21621; KEGG R05705; MetaNetX MNXR99607

77. FMN reductase (FMNRx2), EC 1.5.1.-, 1.5.1.38, 1.5.1.39
   FMN + H+ + NADPH -> Reduced FMN + NADP+  (cytosol)
   Genes: HEJEAJ_01465 or HEJEAJ_02626 or HEJEAJ_03584
   Rhea 21624, 21625; KEGG R05706; MetaNetX MNXR99597

78. Erythrose 4-phosphate dehydrogenase (E4PD), EC 1.2.1.72
   D-Erythrose 4-phosphate + H2O + NAD+ <-> 4-Phospho-D-erythronate + 2 H+ + NADH  (cytosol)
   Genes: HEJEAJ_02649
   Rhea 12056, 12057; KEGG R01825; MetaNetX MNXR97842

79. Erythronate 4-phosphate (4per) dehydrogenase (PERD), EC 1.1.1.290
   4-Phospho-D-erythronate + NAD+ <-> H+ + NADH + 2-Oxo-3-hydroxy-4-phosphobutanoate  (cytosol)
   Rhea 18829, 18830; KEGG R04210; MetaNetX MNXR102495

80. FAD reductase (FADRx2), EC 1.5.1.30, 1.5.1.45
   FAD + H+ + NADPH -> FADH2 + NADP+  (cytosol)
   Genes: HEJEAJ_02626
   Rhea 30151, 30152; KEGG R09520; MetaNetX MNXR99216

81. GDP diphosphokinase (GDPDPK), EC 2.7.6.5
   ATP + GDP -> AMP + H+ + Guanosine 3',5'-bis(diphosphate)  (cytosol)
   Genes: HEJEAJ_02435 or HEJEAJ_02682
   Rhea 28098, 28099; MetaNetX MNXR100088

82. Guanosine-3',5'-bis(diphosphate) 3'-diphosphatase (PPGPPDP), EC 3.1.7.2
   H2O + Guanosine 3',5'-bis(diphosphate) -> GDP + Diphosphate  (cytosol)
   Genes: HEJEAJ_02682
   Rhea 14253, 14254; KEGG R00336; MetaNetX MNXR103109

83. Glutathione hydralase (periplasmic) (GTHRDHpp), EC 3.4.19.13
   Reduced glutathione + H2O -> Cys Gly + L-Glutamate  (periplasm)
   Genes: HEJEAJ_00700
   Rhea 28807, 28808; KEGG R00494; MetaNetX MNXR100136

84. GTP cyclohydrolase I (GTPCI), EC 3.5.4.16
   GTP + H2O -> 2-Amino-4-hydroxy-6-(erythro-1,2,3-trihydroxypropyl)dihydropteridine triphosphate + Formate + H+  (cytosol)
   Genes: HEJEAJ_01118 or HEJEAJ_03391
   Rhea 17473, 17474; KEGG R00424; MetaNetX MNXR100453

85. Dihydroneopterin triphosphate pyrophosphatase (DNTPPA), EC 3.6.1.67
   2-Amino-4-hydroxy-6-(erythro-1,2,3-trihydroxypropyl)dihydropteridine triphosphate + H2O -> Dihydroneopterin monophosphate + H+ + Diphosphate  (cytosol)
   Genes: HEJEAJ_01877 or HEJEAJ_02440 or HEJEAJ_03008
   Rhea 25302, 25303; KEGG R04638; MetaNetX MNXR97680

86. Dihydroneopterin monophosphate dephosphorylase (DNMPPA), EC 3.6.1.-
   Dihydroneopterin monophosphate + H2O -> Dihydroneopterin + Phosphate  (cytosol)
   Genes: HEJEAJ_01651 or HEJEAJ_01877 or HEJEAJ_02440 or HEJEAJ_03008
   Rhea 25306, 25307; KEGG R04621; MetaNetX MNXR126238

87. Dihydroneopterin aldolase reversible (DHNPA2r), EC 4.1.2.25
   Dihydroneopterin <-> 6-hydroxymethyl dihydropterin + Glycolaldehyde  (cytosol)
   Rhea 10540, 10541; KEGG R03504; MetaNetX MNXR125603

88. 6-hydroxymethyl-dihydropterin pyrophosphokinase (HPPK2), EC 2.7.6.3
   6-hydroxymethyl dihydropterin + ATP -> 6-hydroxymethyl-dihydropterin pyrophosphate + AMP + H+  (cytosol)
   Genes: HEJEAJ_01961 or HEJEAJ_03540
   Rhea 11412, 11413; KEGG R03503; MetaNetX MNXR100694

89. GTP cyclohydrolase II (25drapp) (GTPCII2), EC 3.5.4.25
   GTP + 3 H2O -> 2,5-Diamino-6-(ribosylamino)-4-(3H)-pyrimidinone 5'-phosphate + Formate + 2 H+ + Diphosphate  (cytosol)
   Genes: HEJEAJ_02602
   Rhea 23704, 23705; KEGG R00425; MetaNetX MNXR100455

90. Diaminohydroxyphosphoribosylaminopryrimidine deaminase (25drapp) (DHPPDA2), EC 3.5.4.26
   2,5-Diamino-6-(ribosylamino)-4-(3H)-pyrimidinone 5'-phosphate + H2O + H+ -> 5-Amino-6-(5'-phosphoribosylamino)uracil + Ammonium  (cytosol)
   Genes: HEJEAJ_02605
   Rhea 21868, 21869; KEGG R03459; MetaNetX MNXR97435

91. 5-amino-6-(5-phosphoribosylamino)uracil reductase (APRAUR), EC 1.1.1.193
   5-Amino-6-(5'-phosphoribosylamino)uracil + H+ + NADPH -> 5-Amino-6-(5'-phosphoribitylamino)uracil + NADP+  (cytosol)
   Genes: HEJEAJ_02605
   Rhea 17845, 17846; KEGG R03458; MetaNetX MNXR95898

92. Pyrimidine phosphatase (PMDPHT), EC 3.1.3.-, 3.1.3.104
   5-Amino-6-(5'-phosphoribitylamino)uracil + H2O -> 4-(1-D-Ribitylamino)-5-aminouracil + Phosphate  (cytosol)
   Genes: HEJEAJ_02601 or HEJEAJ_02816 or HEJEAJ_03296
   Rhea 25197, 25198; KEGG R07280; MetaNetX MNXR96145

93. GTP diphosphokinase (GTPDPK), EC 2.7.6.5
   ATP + GTP -> AMP + Guanosine 3'-diphosphate 5'-triphosphate + H+  (cytosol)
   Genes: HEJEAJ_02435
   Rhea 22088, 22089; KEGG R00429; MetaNetX MNXR100457

94. Guanosine 3'-diphosphate 5'-triphosphate 3'-diphosphatase (GDPTPDP), EC 3.1.7.2
   Guanosine 3'-diphosphate 5'-triphosphate + H2O -> GTP + Diphosphate  (cytosol)
   Genes: HEJEAJ_02682
   Rhea 33055, 33056; MetaNetX MNXR100094

95. Guanosine-5'-triphosphate,3'-diphosphate diphosphatase (GTPDPDP), EC 3.6.1.11, 3.6.1.40
   Guanosine 3'-diphosphate 5'-triphosphate + H2O -> H+ + Phosphate + Guanosine 3',5'-bis(diphosphate)  (cytosol)
   Genes: HEJEAJ_00952
   Rhea 13073, 13074; KEGG R03409; MetaNetX MNXR100099

96. Hydroxymethylpyrimidine kinase (ATP) (HMPK1), EC 2.7.1.49
   4-Amino-5-hydroxymethyl-2-methylpyrimidine + ATP -> 4-Amino-2-methyl-5-phosphomethylpyrimidine + ADP + H+  (cytosol)
   Genes: HEJEAJ_01988
   MetaNetX MNXR143164

97. Isochorismate synthase (ICHORS), EC 5.4.4.2
   Chorismate <-> Isochorismate  (cytosol)
   Rhea 18985, 18986; KEGG R01717; MetaNetX MNXR100784

98. L threonine kinase (LTHRK), EC 2.7.1.177
   ATP + L-Threonine -> ADP + H+ + L-Threonine O-3-phosphate  (cytosol)
   Genes: HEJEAJ_03195
   Rhea 33707, 33708; KEGG R06531; MetaNetX MNXR101251

99. 3-methyl-2-oxobutanoate hydroxymethyltransferase (MOHMT), EC 2.1.2.11
   3-Methyl-2-oxobutanoate + H2O + 5,10-Methylenetetrahydrofolate -> 2-Dehydropantoate + 5,6,7,8-Tetrahydrofolate  (cytosol)
   Genes: HEJEAJ_01960
   Rhea 11824, 11825; KEGG R01226; MetaNetX MNXR101702

100. 2-dehydropantoate 2-reductase (DPR), EC 1.1.1.169
   2-Dehydropantoate + H+ + NADPH -> NADP+ + (R)-Pantoate  (cytosol)
   Genes: HEJEAJ_00198 or HEJEAJ_03308
   Rhea 16233, 16234; KEGG R02472; MetaNetX MNXR97779

101. NAD diphosphatase (NADDP), EC 3.6.1.22, 3.6.1.9
   H2O + NAD+ -> AMP + 2 H+ + NMN  (cytosol)
   Genes: HEJEAJ_01710 or HEJEAJ_02205 or HEJEAJ_02870
   Rhea 11800, 11801; KEGG R00103; MetaNetX MNXR101861

102. Nicotinamide-nucleotide adenylyltransferase (NMNAT), EC 2.7.7.1, 2.7.7.18
   ATP + H+ + NMN -> NAD+ + Diphosphate  (cytosol)
   Genes: HEJEAJ_00746 or HEJEAJ_01877
   Rhea 21360, 21361; KEGG R00137; MetaNetX MNXR95841

103. Nicotinamide-nucleotide amidase (NMNDA), EC 3.5.1.42
   H2O + NMN -> Ammonium + Nicotinate D-ribonucleotide  (cytosol)
   Genes: HEJEAJ_02038
   Rhea 12400, 12401; KEGG R02322; MetaNetX MNXR101969

104. NAD kinase (NADK), EC 2.7.1.23
   ATP + NAD+ -> ADP + H+ + NADP+  (cytosol)
   Genes: HEJEAJ_01328
   Rhea 18629, 18630; KEGG R00104; MetaNetX MNXR101882

105. NAD nucleosidase (NADN), EC 3.2.2.5, 3.2.2.6, 3.5.1.-
   H2O + NAD+ -> ADPribose + H+ + Nicotinamide  (cytosol)
   Rhea 16301, 16302; KEGG R00102; MetaNetX MNXR101888

106. Nicotinamidase (NNAM), EC 3.5.1.19
   H2O + Nicotinamide -> Nicotinate + Ammonium  (cytosol)
   Genes: HEJEAJ_01972 or HEJEAJ_03500
   Rhea 14545, 14546; KEGG R01268; MetaNetX MNXR101977

107. NAD synthase (nh3) (NADS1), EC 6.3.1.5, 6.3.5.1
   ATP + Deamino-NAD+ + Ammonium -> AMP + H+ + NAD+ + Diphosphate  (cytosol)
   Genes: HEJEAJ_02024 or HEJEAJ_02552
   Rhea 21188, 21189; KEGG R00189; MetaNetX MNXR101897

108. Nmn hydrolysis (NMNR), EC 3.1.3.-, 3.1.3.5
   H2O + NMN -> Phosphate + N Ribosylnicotinamide  (extracellular space)
   Genes: HEJEAJ_03015
   Rhea 30815, 30816; KEGG R02323; MetaNetX MNXR101970

109. Naphthoate synthase (NPHS), EC 4.1.3.36
   O-Succinylbenzoyl-CoA -> CoA + 1,4-Dihydroxy-2-naphthoate  (cytosol)
   Genes: HEJEAJ_01392
   Rhea 15525, 15526; KEGG R04150; MetaNetX MNXR102012

110. O-succinylbenzoate-CoA synthase (SUCBZS), EC 4.2.1.113
   2-Succinyl-6-hydroxy-2,4-cyclohexadiene-1-carboxylate -> H2O + O-Succinylbenzoate  (cytosol)
   Genes: HEJEAJ_03474
   Rhea 10196, 10197; KEGG R04031; MetaNetX MNXR108605

Genes: HEJEAJ_01405, HEJEAJ_01081, HEJEAJ_01082, HEJEAJ_03169, HEJEAJ_02048, HEJEAJ_00309, HEJEAJ_01011, HEJEAJ_02608, HEJEAJ_00155, HEJEAJ_02562, HEJEAJ_01231, HEJEAJ_00202, HEJEAJ_02605, HEJEAJ_01958, HEJEAJ_03249, HEJEAJ_03131, HEJEAJ_01425, HEJEAJ_02689, HEJEAJ_02602, HEJEAJ_02394, HEJEAJ_02898, HEJEAJ_02226, HEJEAJ_02072, HEJEAJ_00759, HEJEAJ_00835, HEJEAJ_01543, HEJEAJ_01651, HEJEAJ_01877, HEJEAJ_02440, HEJEAJ_03008, HEJEAJ_02570, HEJEAJ_00198, HEJEAJ_03308, HEJEAJ_00776, HEJEAJ_00677, HEJEAJ_02649, HEJEAJ_02626, HEJEAJ_03586, HEJEAJ_03216, HEJEAJ_00832, HEJEAJ_01465, HEJEAJ_03311, HEJEAJ_03584, HEJEAJ_02712, HEJEAJ_02435, HEJEAJ_02682, HEJEAJ_03577, HEJEAJ_02321, HEJEAJ_01108, HEJEAJ_02220, HEJEAJ_02098, HEJEAJ_00700, HEJEAJ_02427, HEJEAJ_01118, HEJEAJ_03391, HEJEAJ_00952, HEJEAJ_03252, HEJEAJ_03530, HEJEAJ_00136, HEJEAJ_01988, HEJEAJ_01961, HEJEAJ_03540, HEJEAJ_03195, HEJEAJ_01067, HEJEAJ_02086, HEJEAJ_02087, HEJEAJ_01960, HEJEAJ_01710, HEJEAJ_02205, HEJEAJ_02870, HEJEAJ_01328, HEJEAJ_02024, HEJEAJ_02552, HEJEAJ_00746, HEJEAJ_02038, HEJEAJ_03015, HEJEAJ_01972, HEJEAJ_03500, HEJEAJ_01392, HEJEAJ_00611, HEJEAJ_01587, HEJEAJ_03498, HEJEAJ_01786, HEJEAJ_01959, HEJEAJ_00518, HEJEAJ_03333, HEJEAJ_02389, HEJEAJ_02601, HEJEAJ_02816, HEJEAJ_03296, HEJEAJ_00264, HEJEAJ_03148, HEJEAJ_03661, HEJEAJ_02108, HEJEAJ_02365, HEJEAJ_03461, HEJEAJ_00697, HEJEAJ_02603, HEJEAJ_03100, HEJEAJ_03587, HEJEAJ_02635, HEJEAJ_03474, HEJEAJ_01798, HEJEAJ_02597, HEJEAJ_00416, HEJEAJ_00417, HEJEAJ_02598, HEJEAJ_02711, HEJEAJ_02945, HEJEAJ_03463, HEJEAJ_00512